One subsystem of mxh2_transposed_filled_constrained (YahyaFarooqi/AntiGEM), a genome-scale metabolic model of Bacillus subtilis subsp. subtilis str. 168: 11 reactions and 12 genes.
The model file names no subsystems; reactions are grouped by the subsystem or pathway that their identifiers have in BiGG, VMH, KEGG or MetaCyc, so a group may be only a fragment of its pathway.

reaction | equation | compartment | EC | gene rule | PMID
Tetrahydrodipicolinate acetyltransferase | Acetyl-CoA + H2O + 2,3,4,5-Tetrahydrodipicolinate -> N Acetyl L 2 amino 6 oxopimelate + CoA | cytosol | 2.3.1.-, 2.3.1.89 | dapH [BSU14180] | - Closed in the default model.
Acetyl L L diaminopimelate aminotransferase | N Acetyl L 2 amino 6 oxopimelate + L-Glutamate -> N6 Acetyl LL 2 6 diaminopimelate + 2-Oxoglutarate | cytosol | - | dapX [BSU14000] | - Closed in the default model.
N6 acetyl LL 2 6 diaminoheptanedioate amidohydrolase | N6 Acetyl LL 2 6 diaminopimelate + H2O -> LL-2,6-Diaminoheptanedioate + Acetate | cytosol | - | dapI [BSU14190] | -
Imidazole glycerol 3 phosphate synthase | L-Glutamine + 5-[(5-phospho-1-deoxyribulos-1-ylamino)methylideneamino]-1-(5-phosphoribosyl)imidazole-4-carboxamide -> 5-Amino-1-(5-Phospho-D-ribosyl)imidazole-4-carboxamide + D-erythro-1-(Imidazol-4-yl)glycerol 3-phosphate + L-Glutamate + 2 H+ | cytosol | 4.1.3.-, 2.4.2.- | hisF [BSU34870] | - Closed in the default model.
Imidazoleglycerol phosphate dehydratase | D-erythro-1-(Imidazol-4-yl)glycerol 3-phosphate + H+ -> H2O + 3-(Imidazol-4-yl)-2-oxopropyl phosphate | cytosol | 4.2.1.19 | hisB [BSU34900] | - Closed in the default model.
Histidinol phosphate transaminase | L-Glutamate + 3-(Imidazol-4-yl)-2-oxopropyl phosphate -> 2-Oxoglutarate + H+ + L-Histidinol phosphate | cytosol | 2.6.1.9 | hisH [BSU34890] or hisC [BSU22620] | - Closed in the default model.
Isoleucine dehydrogenase | H2O + L-Isoleucine + NAD+ -> R 2 Oxo 3 methylpentanoate + H+ + NADH + Ammonium | cytosol | 1.4.1.20, 1.4.1.9 | bcd [BSU24080] | - Closed in the default model.
Ornithine transacetylase | N-Acetyl-L-glutamate + L Ornithine -> N2-Acetyl-L-ornithine + L-Glutamate | cytosol | 2.3.1.35 | argJ [BSU11200] | -
Ornithine carbamoyltransferase | Carbamoyl phosphate + L Ornithine -> L-Citrulline + H+ + Phosphate | cytosol | 2.1.3.3 | argF [BSU11250] | - Closed in the default model.
Dihydroxy acid dehydratase  2 3 dihydroxy 3 methylpentanoate | (R)-2,3-Dihydroxy-3-methylpentanoate -> R 2 Oxo 3 methylpentanoate + H2O | cytosol | - | ilvD [BSU21870] | - Closed in the default model.
Phosphoribosyl AMP cyclohydrolase | H2O + H+ + 1-(5-Phosphoribosyl)-AMP -> 1-(5-Phosphoribosyl)-5-[(5-phosphoribosylamino)methylideneamino]imidazole-4-carboxamide | cytosol | 3.5.4.19 | hisIE [BSU34860] | - Closed in the default model.

Genes: dapH, dapX, dapI, hisH, hisC, hisF, hisB, bcd, argJ, argF, ilvD, hisIE

Subsystem: Amino acids and related molecules